Pathway: Microbial metabolism in diverse environments - Actinoplanes sp. SE50/110 (part 2 of 2)
KEGG pathway ase01120
Organism: Actinoplanes sp. SE50/110 (Prokaryotes > Bacteria > Actinomycetota > Actinoplanes)
Derived from the reference map by orthology, which does not show that the pathway is active here.

## Further reactions
* 2-Oxoglutarate <=> Succinyl-CoA. 2-Oxoglutarate + CoA + NAD+ <=> Succinyl-CoA + CO2 + NADH + H+ (R08549, EC 1.2.1.105). Catalysed by dihydrolipoyl dehydrogenase: lpdA, lpd; multifunctional 2-oxoglutarate metabolism enzyme: sucA (ACPL_7545).
* L-Glutamate <=> 4-Aminobutanoate. L-Glutamate <=> 4-Aminobutanoate + CO2 (R00261, EC 4.1.1.15). Catalysed by glutamate decarboxylase: gadB (ACPL_4149).
* 4-Aminobutanoate <=> Succinate semialdehyde. 4-Aminobutanoate + 2-Oxoglutarate <=> Succinate semialdehyde + L-Glutamate (R01648, EC 2.6.1.19). Catalysed by 4-aminobutyrate aminotransferase / (S)-3-amino-2-methylpropionate transaminase / 5-aminovalerate transaminase: gabT.
* L-Glutamate <=> L-Glutamyl-tRNA(Glu). tRNA(Glu) + L-Glutamate + ATP <=> L-Glutamyl-tRNA(Glu) + Diphosphate + AMP (R05578, EC 6.1.1.17). Catalysed by glutamyl-tRNA synthetase: gltX (ACPL_1530).
* L-Glutamyl-tRNA(Glu) <=> (S)-4-Amino-5-oxopentanoate. L-Glutamyl-tRNA(Glu) + NADPH + H+ <=> (S)-4-Amino-5-oxopentanoate + tRNA(Glu) + NADP+ (R04109, EC 1.2.1.70). Catalysed by glutamyl-tRNA reductase: hemA (ACPL_7863).
* (S)-4-Amino-5-oxopentanoate <=> 5-Aminolevulinate. 5-Aminolevulinate <=> (S)-4-Amino-5-oxopentanoate (R02272, EC 5.4.3.8). Catalysed by glutamate-1-semialdehyde 2,1-aminomutase: hemL (ACPL_2141), hemL (ACPL_2335), hemL (ACPL_404).
* 5-Aminolevulinate <=> Porphobilinogen. 2 5-Aminolevulinate <=> Porphobilinogen + 2 H2O (R00036, EC 4.2.1.24). Catalysed by porphobilinogen synthase: hemB (ACPL_7860).
* Porphobilinogen <=> Hydroxymethylbilane. 4 Porphobilinogen + H2O <=> Hydroxymethylbilane + 4 Ammonia (R00084, EC 2.5.1.61). Catalysed by hydroxymethylbilane synthase: hemC (ACPL_7862).
* Hydroxymethylbilane <=> Uroporphyrinogen III. Hydroxymethylbilane <=> Uroporphyrinogen III + H2O (R03165, EC 4.2.1.75). Catalysed by uroporphyrinogen-III synthase: ACPL_2567, ACPL_832; uroporphyrinogen III methyltransferase / synthase: hemD (ACPL_7861).
* Uroporphyrinogen III <=> Precorrin 2. 2 S-Adenosyl-L-methionine + Uroporphyrinogen III <=> 2 S-Adenosyl-L-homocysteine + Precorrin 2 (R03194, EC 2.1.1.107). Catalysed by uroporphyrin-III C-methyltransferase / precorrin-2 dehydrogenase / sirohydrochlorin ferrochelatase: cysG (ACPL_1306); uroporphyrinogen III methyltransferase / synthase: hemD.
* Precorrin 2 <=> Sirohydrochlorin. Precorrin 2 + NAD+ <=> Sirohydrochlorin + NADH + H+ (R03947, EC 1.3.1.76). Catalysed by uroporphyrin-III C-methyltransferase / precorrin-2 dehydrogenase / sirohydrochlorin ferrochelatase: cysG.
* Isocitrate <=> Glyoxylate. Isocitrate <=> Succinate + Glyoxylate (R00479, EC 4.1.3.1). Catalysed by isocitrate/methylisocitrate lyase: aceA (ACPL_5157).
* 3-Phospho-D-glycerate <=> 3-Phosphonooxypyruvate. 3-Phospho-D-glycerate + NAD+ <=> 3-Phosphonooxypyruvate + NADH + H+ (R01513, EC 1.1.1.95). Catalysed by D-3-phosphoglycerate dehydrogenase / 2-oxoglutarate reductase: serA (ACPL_1284), ACPL_4166, serA (ACPL_7368).
* D-Fructose 6-phosphate <=> D-Erythrose 4-phosphate. D-Fructose 6-phosphate + Orthophosphate <=> Acetyl phosphate + D-Erythrose 4-phosphate + H2O (R00761, EC 4.1.2.22). Catalysed by xylulose-5-phosphate/fructose-6-phosphate phosphoketolase: xpk1 (ACPL_2437).
* D-Fructose 6-phosphate <=> D-Fructose 1,6-bisphosphate. Diphosphate + D-Fructose 6-phosphate <=> Orthophosphate + D-Fructose 1,6-bisphosphate (R00764, EC 2.7.1.90). Catalysed by ATP-dependent phosphofructokinase / diphosphate-dependent phosphofructokinase: ACPL_1686.
* D-Ribose 5-phosphate <=> 5-Phospho-alpha-D-ribose 1-diphosphate. ATP + D-Ribose 5-phosphate <=> AMP + 5-Phospho-alpha-D-ribose 1-diphosphate (R01049, EC 2.7.6.1). Catalysed by ribose-phosphate pyrophosphokinase: prs (ACPL_6739), prs (ACPL_7788).
* L-Serine <=> 5,10-Methylenetetrahydromethanopterin. L-Serine + 5,6,7,8-Tetrahydromethanopterin <=> 5,10-Methylenetetrahydromethanopterin + Glycine + H2O (R09099, EC 2.1.2.1). Catalysed by glycine hydroxymethyltransferase: glyA.
* 2-Phospho-D-glycerate <=> 3-Phospho-D-glycerate (R01518, EC 5.4.2.11). Catalysed by 2,3-bisphosphoglycerate-dependent phosphoglycerate mutase: gpmA (ACPL_7881).
* alpha-D-Glucose 6-phosphate <=> beta-D-Fructose 6-phosphate (R02740, EC 5.3.1.9). Catalysed by glucose-6-phosphate isomerase: pgi; glucose/mannose-6-phosphate isomerase: ACPL_1061.
* Homogentisate <=> 4-Maleylacetoacetate. Homogentisate + Oxygen <=> 4-Maleylacetoacetate (R02519, EC 1.13.11.5). Catalysed by homogentisate 1,2-dioxygenase: hmgA (ACPL_2074).
* Maleylpyruvate <=> 3-Fumarylpyruvate (R03868, EC 5.2.1.4). Catalysed by maleylpyruvate isomerase: ACPL_1845.
* 4-Hydroxybenzoate <=> Phenol. 4-Hydroxybenzoate <=> Phenol + CO2 (R01238, EC 4.1.1.61). Catalysed by flavin prenyltransferase: ubiX (ACPL_413).
* 3,4-Dihydroxybenzoate <=> 3-Carboxy-cis,cis-muconate. 3,4-Dihydroxybenzoate + Oxygen <=> 3-Carboxy-cis,cis-muconate (R01631, EC 1.13.11.3). Catalysed by protocatechuate 3,4-dioxygenase, alpha subunit: pcaG (ACPL_2368); protocatechuate 3,4-dioxygenase, beta subunit: pcaH (ACPL_2367).
* Formate <=> CO2. Formate + NAD+ <=> H+ + CO2 + NADH (R00519, EC 1.17.1.9). Catalysed by formate dehydrogenase major subunit: ACPL_5754, ACPL_5755; formate dehydrogenase iron-sulfur subunit: hybA (ACPL_5753).
* 4-Hydroxybenzoate <=> 3,4-Dihydroxybenzoate. 4-Hydroxybenzoate + Oxygen + NADPH + H+ <=> 3,4-Dihydroxybenzoate + NADP+ + H2O (R01298, EC 1.14.13.2). Catalysed by p-hydroxybenzoate 3-monooxygenase: pobA (ACPL_2365).
* Formaldehyde <=> Formate. Formaldehyde + NAD+ + H2O <=> Formate + NADH + H+ (R00604, EC 1.2.1.46). Catalysed by glutathione-independent formaldehyde dehydrogenase: fdhA (ACPL_1346).
* D-Gluconic acid <=> 6-Phospho-D-gluconate. ATP + D-Gluconic acid <=> ADP + 6-Phospho-D-gluconate (R01737, EC 2.7.1.12). Catalysed by gluconokinase: ACPL_1948.
* L-Aspartate 4-semialdehyde <=> (2S,4S)-4-Hydroxy-2,3,4,5-tetrahydrodipicolinate. L-Aspartate 4-semialdehyde + Pyruvate <=> (2S,4S)-4-Hydroxy-2,3,4,5-tetrahydrodipicolinate + H2O (R10147, EC 4.3.3.7). Catalysed by 4-hydroxy-tetrahydrodipicolinate synthase: dapA (ACPL_2038), dapA (ACPL_4290), ACPL_4603, dapA (ACPL_7195).
* L-2,4-Diaminobutanoate <=> 1,3-Diaminopropane. L-2,4-Diaminobutanoate <=> 1,3-Diaminopropane + CO2 (R07650, EC 4.1.1.86). Catalysed by L-2,4-diaminobutyrate decarboxylase: sidD.
* 3-Hydroxypimeloyl-CoA <=> 3-Oxopimeloyl-CoA. 3-Hydroxypimeloyl-CoA + NAD+ <=> 3-Oxopimeloyl-CoA + NADH + H+ (R05305, EC 1.1.1.35). Catalysed by 3-hydroxyacyl-CoA dehydrogenase / enoyl-CoA hydratase / 3-hydroxybutyryl-CoA epimerase: fadB.
* 3-Oxopimeloyl-CoA <=> Glutaryl-CoA. 3-Oxopimeloyl-CoA + CoA <=> Glutaryl-CoA + Acetyl-CoA (R05586, EC 2.3.1.16). Catalysed by acetyl-CoA acyltransferase: ACPL_4285, ACPL_7090.
* Xanthine <=> Urate. Xanthine + NAD+ + H2O <=> Urate + NADH + H+ (R02103, EC 1.17.1.4). Catalysed by xanthine dehydrogenase YagR molybdenum-binding subunit: ACPL_2777; xanthine dehydrogenase YagS FAD-binding subunit: xdhB (ACPL_2776); xanthine dehydrogenase YagT iron-sulfur-binding subunit: ACPL_2775.
* 5-Hydroxyisourate <=> 5-Hydroxy-2-oxo-4-ureido-2,5-dihydro-1H-imidazole-5-carboxylate. 5-Hydroxyisourate + H2O <=> 5-Hydroxy-2-oxo-4-ureido-2,5-dihydro-1H-imidazole-5-carboxylate (R06601, EC 3.5.2.17). Catalysed by 5-hydroxyisourate hydrolase: yedX (ACPL_6613), ACPL_993.
* Urea <=> HCO3- + Ammonia. Urea + 2 H2O <=> HCO3- + 2 Ammonia (R13420, EC 3.5.1.5). Catalysed by urease subunit alpha: ureC (ACPL_6515); urease subunit beta: ureB (ACPL_6514); urease subunit gamma: ureA (ACPL_6513).
* Ammonia <=> L-Glutamine. ATP + L-Glutamate + Ammonia <=> ADP + Orthophosphate + L-Glutamine (R00253, EC 6.3.1.2). Catalysed by glutamine synthetase: ACPL_1564, glnA (ACPL_1578), gs1 (ACPL_2404), ACPL_7231.
* Acrylic acid <=> Acrylamide. Acrylic acid + Ammonia <=> Acrylamide + H2O (R05551, EC 3.5.1.4). Catalysed by amidase: ACPL_965.
* 3'-Phosphoadenylyl sulfate <=> Adenylyl sulfate. 3'-Phosphoadenylyl sulfate + H2O <=> Adenylyl sulfate + Orthophosphate (R00508, EC 3.1.3.7). Catalysed by 3'(2'), 5'-bisphosphate nucleotidase: ACPL_7784; bifunctional oligoribonuclease and PAP phosphatase NrnA: ACPL_7211.
* O-Succinyl-L-homoserine + Hydrogen sulfide <=> L-Homocysteine + Succinate (R01288, EC 2.5.1.48). Catalysed by cystathionine gamma-synthase: megL (ACPL_1038), metB (ACPL_964).
* 3-Oxoadipate <=> 3-Oxoadipyl-CoA. Succinyl-CoA + 3-Oxoadipate <=> Succinate + 3-Oxoadipyl-CoA (R02990, EC 2.8.3.6). Catalysed by 3-oxoadipate CoA-transferase, alpha subunit: ACPL_2754; 3-oxoadipate CoA-transferase, beta subunit: ACPL_2753.
* Methanethiol <=> Hydrogen sulfide. Methanethiol + Oxygen + H2O <=> Hydrogen sulfide + Formaldehyde + Hydrogen peroxide (R01851, EC 1.8.3.4). Catalysed by methanethiol oxidase: ACPL_6636.
* Methanethiol <=> Dimethyl sulfide. S-Adenosyl-L-methionine + Methanethiol <=> S-Adenosyl-L-homocysteine + Dimethyl sulfide (R11546, EC 2.1.1.334). Catalysed by methanethiol S-methyltransferase: nrm (ACPL_4161).
* Thiosulfate <=> Sulfite. Thiosulfate + Cyanide ion <=> Sulfite + Thiocyanate (R01931, EC 2.8.1.1). Catalysed by thiosulfate/3-mercaptopyruvate sulfurtransferase: sseA (ACPL_140), tst (ACPL_759), ACPL_7976.
* Parapyruvate <=> Pyruvate. Parapyruvate <=> 2 Pyruvate (R00008, EC 4.1.3.17). Catalysed by 4-hydroxy-4-methyl-2-oxoglutarate aldolase: ACPL_5479.
* Carbamoyl phosphate <=> Ammonia + CO2. ATP + Ammonia + HCO3- <=> ADP + Carbamoyl phosphate + H2O (R00150, EC 2.7.2.2). Catalysed by carbamate kinase: arcC (ACPL_3997).
* D-Glucose 1-phosphate <=> UDP-glucose. UTP + D-Glucose 1-phosphate <=> Diphosphate + UDP-glucose (R00289, EC 2.7.7.9). Catalysed by UTP--glucose-1-phosphate uridylyltransferase: gtaB (ACPL_7811).
* UDP-glucose <=> UDP-glucuronate. UDP-glucose + H2O + 2 NAD+ <=> UDP-glucuronate + 2 NADH + 2 H+ (R00286, EC 1.1.1.22). Catalysed by UDPglucose 6-dehydrogenase: ugd (ACPL_2581), udgA (ACPL_3100).
* 4-Carboxy-4-hydroxy-2-oxoadipate <=> Pyruvate + Oxaloacetate. 4-Carboxy-4-hydroxy-2-oxoadipate <=> Oxaloacetate + Pyruvate (R00350, EC 4.1.3.17). Catalysed by 4-hydroxy-4-methyl-2-oxoglutarate aldolase: ACPL_5479.
* Ethanol <=> Acetaldehyde. Ethanol + NADP+ <=> Acetaldehyde + NADPH + H+ (R00746, EC 1.1.1.2). Catalysed by alcohol dehydrogenase (NADP+): adhA (ACPL_4766).
* D-Fructose 1-phosphate <=> Glycerone phosphate. D-Fructose 1-phosphate <=> Glycerone phosphate + D-Glyceraldehyde (R02568, EC 4.1.2.13). Catalysed by fructose-bisphosphate aldolase, class II: fbaA.
* alpha-D-Glucose <=> beta-D-Glucose (R01602, EC 5.1.3.3). Catalysed by aldose 1-epimerase: galM (ACPL_4936), yihR (ACPL_552).
* beta-D-Glucose <=> beta-D-Glucose 6-phosphate. ATP + beta-D-Glucose <=> ADP + beta-D-Glucose 6-phosphate (R01600, EC 2.7.1.2). Catalysed by glucokinase: ACPL_1674, glcK (ACPL_5114), ACPL_7998.
* beta-D-Glucose <=> beta-D-Glucose 6-phosphate. Polyphosphate + beta-D-Glucose <=> Polyphosphate + beta-D-Glucose 6-phosphate (R02187, EC 2.7.1.63). Catalysed by polyphosphate glucokinase: ppgK (ACPL_5326), ppgK (ACPL_7040).
* alpha-D-Glucose <=> alpha-D-Glucose 6-phosphate. ATP + alpha-D-Glucose <=> ADP + alpha-D-Glucose 6-phosphate (R01786, EC 2.7.1.2). Catalysed by glucokinase: ACPL_1674, glcK, ACPL_7998.
* alpha-D-Glucose <=> alpha-D-Glucose 6-phosphate. Polyphosphate + alpha-D-Glucose <=> Polyphosphate + alpha-D-Glucose 6-phosphate (R02189, EC 2.7.1.63). Catalysed by polyphosphate glucokinase: ppgK.
* D-Glucose 1-phosphate <=> alpha-D-Glucose 6-phosphate (R00959, EC 5.4.2.2). Catalysed by phosphoglucomutase: pgmA (ACPL_2870).
* myo-Inositol <=> 2,4,6/3,5-Pentahydroxycyclohexanone. myo-Inositol + NAD+ <=> 2,4,6/3,5-Pentahydroxycyclohexanone + NADH + H+ (R01183, EC 1.1.1.18). Catalysed by myo-inositol 2-dehydrogenase / D-chiro-inositol 1-dehydrogenase: iolG (ACPL_2914).
* 2,4,6/3,5-Pentahydroxycyclohexanone <=> 3D-3,5/4-Trihydroxycyclohexane-1,2-dione. 2,4,6/3,5-Pentahydroxycyclohexanone <=> 3D-3,5/4-Trihydroxycyclohexane-1,2-dione + H2O (R02782, EC 4.2.1.44). Catalysed by inosose dehydratase: iolE (ACPL_2918).
* 3D-3,5/4-Trihydroxycyclohexane-1,2-dione <=> 5-Deoxy-D-glucuronate. 3D-3,5/4-Trihydroxycyclohexane-1,2-dione + H2O <=> 5-Deoxy-D-glucuronate (R08603, EC 3.7.1.22). Catalysed by 3D-(3,5/4)-trihydroxycyclohexane-1,2-dione acylhydrolase (decyclizing): iolD (ACPL_2919).
* 5-Deoxy-D-glucuronate <=> 2-Deoxy-5-keto-D-gluconic acid (R08503, EC 5.3.1.30). Catalysed by 5-deoxy-glucuronate isomerase: iolB (ACPL_2920).
* 2-Deoxy-5-keto-D-gluconic acid <=> 2-Deoxy-5-keto-D-gluconic acid 6-phosphate. 2-Deoxy-5-keto-D-gluconic acid + ATP <=> 2-Deoxy-5-keto-D-gluconic acid 6-phosphate + ADP (R05661, EC 2.7.1.92). Catalysed by 5-dehydro-2-deoxygluconokinase: iolC (ACPL_2921).
* Cholesterol <=> Cholest-4-en-3-one. Cholesterol + Oxygen <=> Cholest-4-en-3-one + Hydrogen peroxide (R01459, EC 1.1.3.6). Catalysed by cholesterol oxidase: choD (ACPL_5525), choD (ACPL_7034).
* D-Glucuronate <=> D-Fructuronate (R01482, EC 5.3.1.12). Catalysed by glucuronate isomerase: uxaC.
* Pyridoxine <=> Pyridoxal. Pyridoxine + NADP+ <=> Pyridoxal + NADPH + H+ (R01708, EC 1.1.1.65). Catalysed by pyridoxine 4-dehydrogenase: ACPL_4327, ACPL_4380.
* Pyridoxamine <=> Pyridoxal. Pyridoxamine + H2O + Oxygen <=> Pyridoxal + Ammonia + Hydrogen peroxide (R01710, EC 1.4.3.5). Catalysed by pyridoxamine 5'-phosphate oxidase: pdxH (ACPL_1809), ACPL_2122, pdxH (ACPL_550).
* Pyridoxine <=> Pyridoxal. Pyridoxine + Oxygen <=> Pyridoxal + Hydrogen peroxide (R01711, EC 1.4.3.5). Catalysed by pyridoxamine 5'-phosphate oxidase: pdxH, ACPL_2122.
* L-Homoserine <=> O-Phospho-L-homoserine. ATP + L-Homoserine <=> ADP + O-Phospho-L-homoserine (R01771, EC 2.7.1.39). Catalysed by homoserine kinase: thrB (ACPL_7471).
* O-Phospho-L-homoserine <=> L-Threonine. O-Phospho-L-homoserine + H2O <=> L-Threonine + Orthophosphate (R01466, EC 4.2.3.1). Catalysed by threonine synthase: ACPL_7475, ACPL_7989.
* L-Threonine <=> Glycine. L-Threonine <=> Glycine + Acetaldehyde (R00751, EC 4.1.2.48). Catalysed by threonine aldolase: ACPL_1699, ltaA (ACPL_4877).
* L-Homoserine <=> L-Aspartate 4-semialdehyde. L-Homoserine + NAD+ <=> L-Aspartate 4-semialdehyde + NADH + H+ (R01773, EC 1.1.1.3). Catalysed by homoserine dehydrogenase: ACPL_7477.
* L-Homoserine <=> L-Aspartate 4-semialdehyde. L-Homoserine + NADP+ <=> L-Aspartate 4-semialdehyde + NADPH + H+ (R01775, EC 1.1.1.3). Catalysed by homoserine dehydrogenase: ACPL_7477.
* Pectin <=> Pectate. Pectin + n H2O <=> n Methanol + Pectate (R02362, EC 3.1.1.11). Catalysed by pectinesterase: ybhC (ACPL_3159), ACPL_5019, ACPL_5719.
* Pectate <=> 4-(4-Deoxy-alpha-D-gluc-4-enuronosyl)-D-galacturonate. Pectate <=> 4-(4-Deoxy-alpha-D-gluc-4-enuronosyl)-D-galacturonate + Pectate (R02361, EC 4.2.2.2). Catalysed by pectate lyase: ACPL_2701, ACPL_5020, pel (ACPL_5377).
* L-Rhamnose <=> L-Rhamnulose (R02437, EC 5.3.1.14). Catalysed by L-rhamnose isomerase / sugar isomerase: rhaI (ACPL_2450).
* L-Rhamnulose <=> L-Rhamnulose 1-phosphate. ATP + L-Rhamnulose <=> ADP + L-Rhamnulose 1-phosphate (R03014, EC 2.7.1.5). Catalysed by rhamnulokinase: rhaB (ACPL_2314).
* D-Mannonate <=> D-Fructuronate. D-Mannonate + NAD+ <=> D-Fructuronate + NADH + H+ (R02454, EC 1.1.1.57). Catalysed by fructuronate reductase: uxuB (ACPL_5380).
* N-Succinyl-LL-2,6-diaminoheptanedioate <=> LL-2,6-Diaminoheptanedioate. N-Succinyl-LL-2,6-diaminoheptanedioate + H2O <=> Succinate + LL-2,6-Diaminoheptanedioate (R02734, EC 3.5.1.18). Catalysed by succinyl-diaminopimelate desuccinylase: ACPL_2279, dapE (ACPL_6404), dapE (ACPL_7630).
* LL-2,6-Diaminoheptanedioate <=> meso-2,6-Diaminoheptanedioate (R02735, EC 5.1.1.7). Catalysed by diaminopimelate epimerase: dapF (ACPL_7155).
* meso-2,6-Diaminoheptanedioate <=> L-Lysine. meso-2,6-Diaminoheptanedioate <=> L-Lysine + CO2 (R00451, EC 4.1.1.20). Catalysed by diaminopimelate decarboxylase: ACPL_6243, lysA (ACPL_7478).
* 2-Carboxy-2,5-dihydro-5-oxofuran-2-acetate <=> 3-Carboxy-cis,cis-muconate (R03307, EC 5.5.1.2). Catalysed by 3-carboxy-cis,cis-muconate cycloisomerase: pcaB (ACPL_2369).
* 2-Carboxy-2,5-dihydro-5-oxofuran-2-acetate <=> 2-Oxo-2,3-dihydrofuran-5-acetate. 2-Carboxy-2,5-dihydro-5-oxofuran-2-acetate <=> 2-Oxo-2,3-dihydrofuran-5-acetate + CO2 (R03470, EC 4.1.1.44). Catalysed by 4-carboxymuconolactone decarboxylase: ACPL_4034; 3-oxoadipate enol-lactonase / 4-carboxymuconolactone decarboxylase: ACPL_2370.
* 3-Hydroxy-3-(4-methylpent-3-en-1-yl)glutaryl-CoA <=> 7-Methyl-3-oxo-6-octenoyl-CoA. 3-Hydroxy-3-(4-methylpent-3-en-1-yl)glutaryl-CoA <=> 7-Methyl-3-oxo-6-octenoyl-CoA + Acetate (R08090, EC 4.1.3.4). Catalysed by hydroxymethylglutaryl-CoA lyase: mvaB (ACPL_145).
* 7-Methyl-3-oxo-6-octenoyl-CoA <=> 5-Methylhex-4-enoyl-CoA + Acetyl-CoA. 7-Methyl-3-oxo-6-octenoyl-CoA + CoA <=> 5-Methylhex-4-enoyl-CoA + Acetyl-CoA (R08091, EC 2.3.1.16). Catalysed by acetyl-CoA acyltransferase: ACPL_4285, ACPL_7090.
* (2E)-5-Methylhexa-2,4-dienoyl-CoA <=> 3-Hydroxy-5-methylhex-4-enoyl-CoA. (2E)-5-Methylhexa-2,4-dienoyl-CoA + H2O <=> 3-Hydroxy-5-methylhex-4-enoyl-CoA (R08093, EC 4.2.1.17). Catalysed by enoyl-CoA hydratase: ACPL_7403; 3-hydroxyacyl-CoA dehydrogenase / enoyl-CoA hydratase / 3-hydroxybutyryl-CoA epimerase: fadB.
* 3-Hydroxy-5-methylhex-4-enoyl-CoA <=> 5-Methyl-3-oxo-4-hexenoyl-CoA. 3-Hydroxy-5-methylhex-4-enoyl-CoA + NAD+ <=> 5-Methyl-3-oxo-4-hexenoyl-CoA + NADH + H+ (R08094, EC 1.1.1.35). Catalysed by 3-hydroxyacyl-CoA dehydrogenase / enoyl-CoA hydratase / 3-hydroxybutyryl-CoA epimerase: fadB.
* 5-Methyl-3-oxo-4-hexenoyl-CoA <=> 3-Methylcrotonyl-CoA. 5-Methyl-3-oxo-4-hexenoyl-CoA + CoA <=> 3-Methylcrotonyl-CoA + Acetyl-CoA (R08095, EC 2.3.1.16). Catalysed by acetyl-CoA acyltransferase: ACPL_4285, ACPL_7090.
* (S)-Mandelate <=> (R)-Mandelate (R03791, EC 5.1.2.2). Catalysed by mandelate racemase: manR (ACPL_1713).
* (S)-4-Hydroxymandelate <=> (R)-4-Hydroxymandelate (R04161, EC 5.1.2.2). Catalysed by mandelate racemase: manR.
* O-Phospho-L-serine <=> 3-Phosphonooxypyruvate. O-Phospho-L-serine + 2-Oxoglutarate <=> 3-Phosphonooxypyruvate + L-Glutamate (R04173, EC 2.6.1.52). Catalysed by phosphoserine aminotransferase: ACPL_548.
* 2,3,4,5-Tetrahydrodipicolinate <=> (2S,4S)-4-Hydroxy-2,3,4,5-tetrahydrodipicolinate. 2,3,4,5-Tetrahydrodipicolinate + NAD+ + H2O <=> (2S,4S)-4-Hydroxy-2,3,4,5-tetrahydrodipicolinate + NADH + H+ (R04198, EC 1.17.1.8). Catalysed by 4-hydroxy-tetrahydrodipicolinate reductase: dapB (ACPL_7202).
* 2,3,4,5-Tetrahydrodipicolinate <=> (2S,4S)-4-Hydroxy-2,3,4,5-tetrahydrodipicolinate. 2,3,4,5-Tetrahydrodipicolinate + NADP+ + H2O <=> (2S,4S)-4-Hydroxy-2,3,4,5-tetrahydrodipicolinate + NADPH + H+ (R04199, EC 1.17.1.8). Catalysed by 4-hydroxy-tetrahydrodipicolinate reductase: dapB.
* Protoanemonin <=> cis-Acetylacrylate. Protoanemonin + H2O <=> cis-Acetylacrylate (R05510, EC 3.1.1.45). Catalysed by carboxymethylenebutenolidase: ACPL_4311, cmbl (ACPL_8158).
* 2,3,4,5-Tetrahydrodipicolinate <=> N-Succinyl-2-L-amino-6-oxoheptanedioate. Succinyl-CoA + 2,3,4,5-Tetrahydrodipicolinate + H2O <=> CoA + N-Succinyl-2-L-amino-6-oxoheptanedioate (R04365, EC 2.3.1.117). Catalysed by 2,3,4,5-tetrahydropyridine-2,6-dicarboxylate N-succinyltransferase: dapD (ACPL_7631).
* N-Succinyl-LL-2,6-diaminoheptanedioate <=> N-Succinyl-2-L-amino-6-oxoheptanedioate. N-Succinyl-LL-2,6-diaminoheptanedioate + 2-Oxoglutarate <=> N-Succinyl-2-L-amino-6-oxoheptanedioate + L-Glutamate (R04475, EC 2.6.1.17). Catalysed by acetylornithine/N-succinyldiaminopimelate aminotransferase: argD (ACPL_6415); N-succinyldiaminopimelate aminotransferase: dapC (ACPL_836).
* cis-4-Carboxymethylenebut-2-en-4-olide <=> 2-Maleylacetate. cis-4-Carboxymethylenebut-2-en-4-olide + H2O <=> 2-Maleylacetate (R03893, EC 3.1.1.45). Catalysed by carboxymethylenebutenolidase: ACPL_4311, cmbl.
* Chloroacetaldehyde <=> Chloroacetic acid. Chloroacetaldehyde + NAD+ + H2O <=> Chloroacetic acid + NADH + H+ (R05286, EC 1.2.1.3). Catalysed by aldehyde dehydrogenase (NAD+): ACPL_7671, ACPL_7755.
* trans-3-Chloroallyl aldehyde <=> trans-3-Chloroacrylic acid. trans-3-Chloroallyl aldehyde + H2O <=> trans-3-Chloroacrylic acid + 2 H+ (R05237, EC 1.2.1.3). Catalysed by aldehyde dehydrogenase (NAD+): ACPL_7671, ACPL_7755.
* cis-3-Chloroallyl aldehyde <=> cis-3-Chloroacrylic acid. cis-3-Chloroallyl aldehyde + H2O <=> cis-3-Chloroacrylic acid + 2 H+ (R05238, EC 1.2.1.3). Catalysed by aldehyde dehydrogenase (NAD+): ACPL_7671, ACPL_7755.
* Hydroxylaminobenzene <=> 2-Aminophenol. 2-Aminophenol <=> Hydroxylaminobenzene (R05383, EC 5.4.4.1). Catalysed by (hydroxyamino)benzene mutase: ACPL_775.
* Benzoylacetyl-CoA <=> Benzoyl-CoA. Benzoylacetyl-CoA + CoA <=> Benzoyl-CoA + Acetyl-CoA (R05506, EC 2.3.1.16). Catalysed by acetyl-CoA acyltransferase: ACPL_4285, ACPL_7090.
* 3-(3-Hydroxyphenyl)propanoic acid <=> 3-(2,3-Dihydroxyphenyl)propanoate. 3-(3-Hydroxyphenyl)propanoic acid + Oxygen + NADH + H+ <=> 3-(2,3-Dihydroxyphenyl)propanoate + H2O + NAD+ (R06786, EC 1.14.13.127). Catalysed by 3-(3-hydroxy-phenyl)propionate hydroxylase: mhpA.
* Phenylpropanoate <=> cis-3-(Carboxy-ethyl)-3,5-cyclo-hexadiene-1,2-diol. Phenylpropanoate + Oxygen + NADH + H+ <=> cis-3-(Carboxy-ethyl)-3,5-cyclo-hexadiene-1,2-diol + NAD+ (R06782, EC 1.14.12.19). Catalysed by 3-phenylpropionate/trans-cinnamate dioxygenase ferredoxin component: bedB.
* cis-2-Chloro-4-carboxymethylenebut-2-en-1,4-olide <=> 2-Chloromaleylacetate. cis-2-Chloro-4-carboxymethylenebut-2-en-1,4-olide + H2O <=> 2-Chloromaleylacetate (R05511, EC 3.1.1.45). Catalysed by carboxymethylenebutenolidase: ACPL_4311, cmbl.
* trans-4-Carboxymethylenebut-2-en-4-olide <=> 2-Maleylacetate. trans-4-Carboxymethylenebut-2-en-4-olide + H2O <=> 2-Maleylacetate (R06838, EC 3.1.1.45). Catalysed by carboxymethylenebutenolidase: ACPL_4311, cmbl.
* Urea-1-carboxylate <=> CO2. Urea-1-carboxylate + H2O <=> 2 CO2 + 2 Ammonia (R00005, EC 3.5.1.54). Catalysed by allophanate hydrolase: ACPL_6107.
* 2,5-Dichloro-carboxymethylenebut-2-en-4-olide <=> 2,5-Dichloro-4-oxohex-2-enedioate. 2,5-Dichloro-carboxymethylenebut-2-en-4-olide + H2O <=> 2,5-Dichloro-4-oxohex-2-enedioate (R06835, EC 3.1.1.45). Catalysed by carboxymethylenebutenolidase: ACPL_4311, cmbl.
* 2-Phenylacetamide <=> Phenylacetic acid. 2-Phenylacetamide + H2O <=> Phenylacetic acid + Ammonia (R02540, EC 3.5.1.4). Catalysed by amidase: ACPL_965.
* Thiobenzamide <=> Thiobenzamide S-oxide. Thiobenzamide + Oxygen + NADPH + H+ <=> Thiobenzamide S-oxide + NADP+ + H2O (R07836, EC 1.14.13.-). Catalysed by monooxygenase: ethA (ACPL_2563), ACPL_3916.
* Thiobenzamide S-oxide <=> Thiobenzamide S,S-dioxide. Thiobenzamide S-oxide + NADPH + H+ + Oxygen <=> Thiobenzamide S,S-dioxide + NADP+ + H2O (R07837, EC 1.14.13.-). Catalysed by monooxygenase: ethA, ACPL_3916.
* Benzamide <=> Benzoate. Benzamide + H2O <=> Benzoate + Ammonia (R05590, EC 3.5.1.4). Catalysed by amidase: ACPL_965.
* Trinitrotoluene <=> 4-Hydroxylamino-2,6-dinitrotoluene. Trinitrotoluene + 2 NADPH + 2 H+ <=> 4-Hydroxylamino-2,6-dinitrotoluene + 2 NADP+ + H2O (R08014, EC 1.-.-.-). Catalysed by N-ethylmaleimide reductase: nemA (ACPL_312), opr1 (ACPL_3808), nemA (ACPL_5910).
* Trinitrotoluene <=> 4-Hydroxylamino-2,6-dinitrotoluene. Trinitrotoluene + 2 NADH + 2 H+ <=> 4-Hydroxylamino-2,6-dinitrotoluene + 2 NAD+ + H2O (R08017, EC 1.-.-.-). Catalysed by N-ethylmaleimide reductase: nemA, opr1.
* Trinitrotoluene <=> 2-Hydroxylamino-4,6-dinitrotoluene. Trinitrotoluene + 2 NADH + 2 H+ <=> 2-Hydroxylamino-4,6-dinitrotoluene + 2 NAD+ + H2O (R08042, EC 1.-.-.-). Catalysed by N-ethylmaleimide reductase: nemA, opr1.
* 5-Fluoromuconolactone <=> 2-Maleylacetate. 5-Fluoromuconolactone + H2O <=> 2-Maleylacetate + Hydrofluoric acid (R08120, EC 3.1.1.45). Catalysed by carboxymethylenebutenolidase: ACPL_4311, cmbl.
* 4-Fluoromuconolactone <=> 2-Maleylacetate. 4-Fluoromuconolactone + H2O <=> 2-Maleylacetate + Hydrofluoric acid (R08121, EC 3.1.1.45). Catalysed by carboxymethylenebutenolidase: ACPL_4311, cmbl.
* L-Fucose <=> L-Fucono-1,5-lactone. L-Fucose + NAD+ <=> L-Fucono-1,5-lactone + NADH + H+ (R08926, EC 1.1.1.122). Catalysed by D-threo-aldose 1-dehydrogenase: hpcE (ACPL_4160).
* 2,3,5-Trichlorodienelactone <=> 2,3,5-Trichloromaleylacetate. 2,3,5-Trichlorodienelactone + H2O <=> 2,3,5-Trichloromaleylacetate (R09136, EC 3.1.1.45). Catalysed by carboxymethylenebutenolidase: ACPL_4311, cmbl.
* 3-Chloro-2-methyldienelactone <=> 3-Chloro-2-methylmaleylacetate. 3-Chloro-2-methyldienelactone + H2O <=> 3-Chloro-2-methylmaleylacetate (R09220, EC 3.1.1.45). Catalysed by carboxymethylenebutenolidase: ACPL_4311, cmbl.
* 2-Chloro-5-methyl-cis-dienelactone <=> 2-Chloro-5-methylmaleylacetate. 2-Chloro-5-methyl-cis-dienelactone + H2O <=> 2-Chloro-5-methylmaleylacetate (R09222, EC 3.1.1.45). Catalysed by carboxymethylenebutenolidase: ACPL_4311, cmbl.
* 1D-chiro-Inositol <=> 1-Keto-D-chiro-inositol. 1D-chiro-Inositol + NAD+ <=> 1-Keto-D-chiro-inositol + NADH + H+ (R09951, EC 1.1.1.369). Catalysed by myo-inositol 2-dehydrogenase / D-chiro-inositol 1-dehydrogenase: iolG.
* Methanesulfonic acid <=> Sulfite. Methanesulfonic acid + Reduced FMN + Oxygen <=> FMN + Sulfite + H2O + Formaldehyde (R10206, EC 1.14.14.34, 1.14.14.5). Catalysed by FMN reductase: ACPL_2972, ACPL_6801; alkanesulfonate monooxygenase: ssuD (ACPL_2550), ssuD (ACPL_2785).
* 3,24-Dioxocholest-4-en-26-oyl-CoA <=> 3-Oxochol-4-en-24-oyl-CoA. 3,24-Dioxocholest-4-en-26-oyl-CoA + CoA <=> 3-Oxochol-4-en-24-oyl-CoA + Propanoyl-CoA (R13467, EC 2.3.1.16). Catalysed by acetyl-CoA acyltransferase: ACPL_4285, ACPL_7090.
* 3,22-Dioxochol-4-en-24-oyl-CoA <=> 3-Oxopregnene-20-carboxyl-CoA. 3,22-Dioxochol-4-en-24-oyl-CoA + CoA <=> 3-Oxopregnene-20-carboxyl-CoA + Acetyl-CoA (R13471, EC 2.3.1.16). Catalysed by acetyl-CoA acyltransferase: ACPL_4285, ACPL_7090.
* (2E)-3-[(3aS,4S,5R,7aS)-5-Hydroxy-7a-methyl-1-oxooctahydro-1H-inden-4-yl]prop-2-enoyl-CoA <=> 3-[(3aS,4S,5R,7aS)-5-Hydroxy-7a-methyl-1-oxooctahydro-1H-inden-4-yl]-3-hydroxypropanoyl-CoA. (2E)-3-[(3aS,4S,5R,7aS)-5-Hydroxy-7a-methyl-1-oxooctahydro-1H-inden-4-yl]prop-2-enoyl-CoA + H2O <=> 3-[(3aS,4S,5R,7aS)-5-Hydroxy-7a-methyl-1-oxooctahydro-1H-inden-4-yl]-3-hydroxypropanoyl-CoA (R13477, EC 4.2.1.-). Catalysed by enoyl-CoA hydratase: ACPL_5530.
* 3-[(3aS,4S,5R,7aS)-5-Hydroxy-7a-methyl-1-oxooctahydro-1H-inden-4-yl]-3-oxopropanoyl-CoA <=> (3aS,4S,5R,7aS)-5-Hydroxy-7a-methyl-1-oxooctahydro-1H-indene-4-carboxyl-CoA + Acetyl-CoA. 3-[(3aS,4S,5R,7aS)-5-Hydroxy-7a-methyl-1-oxooctahydro-1H-inden-4-yl]-3-oxopropanoyl-CoA + CoA <=> (3aS,4S,5R,7aS)-5-Hydroxy-7a-methyl-1-oxooctahydro-1H-indene-4-carboxyl-CoA + Acetyl-CoA (R13479, EC 2.3.1.16). Catalysed by acetyl-CoA acyltransferase: ACPL_4285, ACPL_7090.
* 9-Carboxy-6-methyl-3,7-dioxononanoyl-CoA <=> 7-Carboxy-4-methyl-5-oxoheptanoyl-CoA. 9-Carboxy-6-methyl-3,7-dioxononanoyl-CoA + CoA <=> 7-Carboxy-4-methyl-5-oxoheptanoyl-CoA + Acetyl-CoA (R13483, EC 2.3.1.16). Catalysed by acetyl-CoA acyltransferase: ACPL_4285, ACPL_7090.
* Guanidine <=> Carboxyguanidine. ATP + Guanidine + HCO3- <=> ADP + Orthophosphate + Carboxyguanidine (R13626, EC 6.3.4.26). Catalysed by urea/guanidine carboxylase: lamA (ACPL_6108).
* Carboxyguanidine <=> Urea-1-carboxylate. Carboxyguanidine + H2O <=> Urea-1-carboxylate + Ammonia (R13628, EC 3.5.1.140). Catalysed by carboxyguanidine deiminase: ACPL_6110; carboxyguanidine deiminase: ACPL_6109.

## Other genes on the map
* mcr (ACPL_2499): alpha-methylacyl-CoA racemase [K01796; EC 5.1.99.4]
* prpB (ACPL_5565): methylisocitrate lyase [K03417; EC 4.1.3.30]

## Modules complete in this genome
* Pentose phosphate pathway (Pentose phosphate cycle) (M00004)
* Pentose phosphate pathway, oxidative phase, glucose-6P => ribulose-5P (M00006)
* Pentose phosphate pathway, non-oxidative phase, fructose-6P => ribose-5P (M00007)
* Phosphate acetyltransferase-acetate kinase pathway, acetyl-CoA => acetate (M00579)
* CAM (Crassulacean acid metabolism), dark (M00168)
